One subsystem of GCA_001025215.1 (dienerlab/2026_strain_course), a genome-scale metabolic model of an organism or community that the file does not name: 25 reactions and 6 genes.

1. acetyl-CoA:oxaloacetate C-acetyltransferase (thioester-hydrolysing), EC 2.3.3.3, 2.3.3.16, 2.3.3.1
   H2O + Acetyl-CoA + Oxaloacetate → H+ + CoA + Citrate  (cytosol)
   Genes: AP012330_1_484
   KEGG R00351; MetaNetX MNXR96920

2. citrate hydroxymutase, EC 4.2.1.3
   Citrate ⇌ Isocitrate  (cytosol)
   Genes: AP012330_1_1212
   KEGG R01324; MetaNetX MNXR95384

3. Isocitrate:NADP+ oxidoreductase (decarboxylating), EC 1.1.1.42
   NADP + Isocitrate → CO2 + NADPH + 2-Oxoglutarate  (cytosol)
   Genes: AP012330_1_877
   KEGG R00267; MetaNetX MNXR100781

4. Isocitrate:NADP+ oxidoreductase (decarboxylating), EC 1.1.1.42
   NADP + Isocitrate ⇌ H+ + NADPH + Oxalosuccinate  (cytosol)
   Genes: AP012330_1_877
   KEGG R01899; MetaNetX MNXR105340

5. oxalosuccinate carboxy-lyase (2-oxoglutarate-forming), EC 1.1.1.42
   H+ + Oxalosuccinate → CO2 + 2-Oxoglutarate  (cytosol)
   Genes: AP012330_1_877
   KEGG R00268; MetaNetX MNXR105305

6. Isocitrate:NADP+ oxidoreductase, EC 1.1.1.42
   NADP + D-threo-Isocitric acid ⇌ H+ + NADPH + Oxalosuccinate  (cytosol)
   Genes: AP012330_1_877

7. Isocitrate:NADP+ oxidoreductase, EC 1.1.1.42
   NADP + D-erythro-Isocitric acid ⇌ H+ + NADPH + Oxalosuccinate  (cytosol)
   Genes: AP012330_1_877

8. isocitrate hydro-lyase (cis-aconitate-forming), EC 4.2.1.3
   Isocitrate ⇌ H2O + cis-Aconitate  (cytosol)
   Genes: AP012330_1_1212
   KEGG R01900; MetaNetX MNXR95387

9. citrate hydro-lyase (cis-aconitate-forming), EC 4.2.1.3
   Citrate ⇌ H2O + cis-Aconitate  (cytosol)
   Genes: AP012330_1_1212
   KEGG R01325; MetaNetX MNXR95386

10. isocitrate hydro-lyase (cis-aconitate-forming), EC 4.2.1.3
   D-threo-Isocitric acid ⇌ H2O + cis-Aconitate  (cytosol)
   Genes: AP012330_1_1212

11. isocitrate hydro-lyase (cis-aconitate-forming), EC 4.2.1.3
   D-erythro-Isocitric acid ⇌ H2O + cis-Aconitate  (cytosol)
   Genes: AP012330_1_1212

12. citrate hydroxymutase, EC 4.2.1.3
   Citrate ⇌ D-threo-Isocitric acid  (cytosol)
   Genes: AP012330_1_1212

13. Isocitrate:NADP+ oxidoreductase (decarboxylating), EC 1.1.1.42
   NADP + D-threo-Isocitric acid → CO2 + NADPH + 2-Oxoglutarate  (cytosol)
   Genes: AP012330_1_877

14. citrate hydroxymutase, EC 4.2.1.3
   Citrate ⇌ D-erythro-Isocitric acid  (cytosol)
   Genes: AP012330_1_1212

15. Isocitrate:NADP+ oxidoreductase (decarboxylating), EC 1.1.1.42
   NADP + D-erythro-Isocitric acid → CO2 + NADPH + 2-Oxoglutarate  (cytosol)
   Genes: AP012330_1_877

16. (S)-malate hydro-lyase (fumarate-forming), EC 4.2.1.2
   L-Malate ⇌ H2O + Fumarate  (cytosol)
   KEGG R01082; MetaNetX MNXR99705

17. fumarate reductase, EC 1.3.5.1
   Fumarate + Menaquinol 8 → Succinate + Menaquinone 8  (cytosol)
   Genes: AP012330_1_652

18. Succinate:CoA ligase (ADP-forming), EC 6.2.1.5
   ATP + CoA + Succinate ⇌ Phosphate + ADP + Succinyl-CoA  (cytosol)
   Genes: AP012330_1_964 and AP012330_1_965
   KEGG R00405; MetaNetX MNXR104635

19. fumarate reductase complex (i.e. FRD, involved in anaerobic respiration, repressed in aerobic respiration), EC 1.3.5.1
   Succinate + Ubiquinone-8 → Fumarate + Ubiquinol-8  (cytosol)
   Genes: AP012330_1_652

20. fumarate reductase, EC 1.3.5.1
   Fumarate + 2-Demethylmenaquinol 8 → Succinate + 2-Demethylmenaquinone 8  (cytosol)
   Genes: AP012330_1_652

21. Succinic dehydrogenase, EC 1.3.5.1
   Succinate + Ubiquinone-6 → Fumarate + Ubiquinol-6  (cytosol)
   Genes: AP012330_1_652

22. fumarate reductase, EC 1.3.5.1
   Fumarate + Menaquinol6 → Succinate + Menaquinone6  (cytosol)
   Genes: AP012330_1_652

23. succinate dehydrogenase (menaquinol 7:0 proton), EC 1.3.5.1
   Fumarate [cytosol] + mql7 [extracellular space] ⇌ Succinate [cytosol] + Menaquinone 7 [extracellular space]
   Genes: AP012330_1_652

24. succinate dehydrogenase (methylmenaquinol 7: 0proton), EC 1.3.5.1
   Fumarate [cytosol] + methymenaquinol 7 [extracellular space] → Succinate [cytosol] + methylmenaquinone 7 [extracellular space]
   Genes: AP012330_1_652

25. Itaconate:CoA ligase (ADP-forming), EC 6.2.1.5
   H+ + ATP + CoA + Itaconate ⇌ Phosphate + ADP + Itaconyl-CoA  (cytosol)
   Genes: AP012330_1_964 and AP012330_1_965
   KEGG R02404; MetaNetX MNXR100884

Genes: AP012330_1_877, AP012330_1_484, AP012330_1_964, AP012330_1_965, AP012330_1_1212, AP012330_1_652

Subsystem: TCA cycle V (2-oxoglutarate synthase)